One subsystem of BiGGr 562_61628, a genome-scale metabolic model of Escherichia coli (genome 562.61628): 5 reactions and 5 genes.
The model file names no subsystems; reactions are grouped by the subsystem or pathway that their identifiers have in BiGG, VMH, KEGG or MetaCyc, so a group may be only a fragment of its pathway.

1. N-acetylglucosamine kinase, EC 2.7.1.59
   N-acetyl-D-glucosamine + ATP(4-) -> N-acetyl-D-glucosamine 6-phosphate(2-) + ADP(3-) + hydron  (cytosol)
   Genes: BDJGFDGB_03325

2. L-alanyl-gamma-glutamate epimerase, EC 5.1.1.20
   L-alanyl-D-glutamate(1-) <-> L-alanyl-L-glutamate(1-)  (cytosol)
   Genes: BDJGFDGB_03516

3. L-alanyl-gamma-L-glutamate peptidase, EC 3.4.13.18
   L-alanyl-L-glutamate(1-) + water -> L-alanine + L-glutamate(1-)  (cytosol)
   Genes: BDJGFDGB_02415

4. 1,6-anhydrous-N-Acetylmuramate kinase
   1,6-anhydro-N-acetyl-beta-muramate + ATP(4-) + water -> N-acetyl-beta-muramate 6-phosphate + ADP(3-) + hydron  (cytosol)
   Genes: BDJGFDGB_03992

5. D-alanine-D-alanine dipeptidase, EC 3.4.13.22
   D-alanyl-D-alanine zwitterion + water -> 2 D-alanine  (cytosol)
   Genes: BDJGFDGB_03781

Subsystem: Murein Recycling